adenosylcobinamideGDP salvage from cobinamide II in an organism or community that the file does not name
Subsystem of ecoli_k12_genome (kshitijtandon/fisabio-gapseq-workshop), a genome-scale metabolic model of an organism or community that the file does not name. It holds 5 reactions and 2 genes.

- ATP + Cob(I)yrinate diamide <=> Triphosphate + Adenosyl cobyrinate diamide in the cytosol. ATP:cob(I)yrinic acid-a,c-diamide Cobeta-adenosyltransferase (EC 2.5.1.17), encoded by NP_415786.1.
- ATP + Cobinamide <=> Triphosphate + Adenosyl cobinamide in the cytosol. ATP:cobinamide Cobeta-adenosyltransferase (EC 2.5.1.17), encoded by NP_415786.1.
- ATP + Cbl <=> Triphosphate + Calomide in the cytosol. ATP:cob(I)alamin Co-beta-adenosyltransferase (EC 2.5.1.17), encoded by NP_415786.1.
- GTP + Adenosyl cobinamide phosphate <=> PPi + Adenosylcobinamide-GDP in the cytosol. Adenosyl cobinamide phosphate guanyltransferase (EC 2.7.7.62), encoded by NP_416497.1.
- H2O + ATP + Cbl => PPi + Phosphate + H+ + Calomide in the cytosol. cob(I)alamin adenosyltransferase (EC 2.5.1.17), encoded by NP_415786.1.